PHENYLALANINE METABOLISM in an organism or community that the file does not name
Subsystem of reduced_model_S20 (LewisLabUCSD/iCHO3K), a genome-scale metabolic model of an organism or community that the file does not name. It holds 10 reactions and 30 genes.

reaction | equation | compartment | EC | gene rule | PMID
ALDD19x: Phenylacetaldehyde:NAD+ oxidoreductase Phenylalanine metabolism / Styrene degradation EC:1.2.1.5 EC:1.2.1.39 | h2o + NAD+ + phenylacetaldehyde ⇌ 2 H+ + NADH + phenylacetic acid | cytosol | - | Aldh1a3 or LOC100755596 or LOC100761706 or LOC100768654 or LOC100757658 or LOC100757371 or LOC100768367 or Aldh7a1 or Aldh9a1 or Aldh3b2 or Aldh1a2 or LOC100756470 or Aldh8a1 | -
ALDD19x_P: aldehyde dehydrogenase (phenylacetaldehyde, NADP) | h2o + NADP+ + phenylacetaldehyde → 2 H+ + NADPH + phenylacetic acid | cytosol | 1.2.1.19, 1.2.1.5 | Aldh1a3 or LOC100755596 or LOC100757658 or LOC100757371 or Aldh3b2 or LOC100756470 | -
HMR_6747: L-Metanephrine:Oxygen Oxidoreductase (Deaminating) (Flavin-Containing) | h2o + o2 + metanephrine → hydrogen peroxide + 3-methoxy-4-hydroxyphenylglycolaldehyde + methylamine | cytosol | - | Maob or LOC100760815 | -
HMR_6755: Catechol O-Methyltransferase | s-adenosyl-l-methionine + 3,4-dihydroxymandelate ⇌ H+ + s-adenosyl-l-homocysteine + 3-methoxy-4-hydroxymandelate | cytosol | - | Comt or LOC100751123 | -
HMR_6813: Peroxidase | H+ [cytosol] + 2 h2o [cytosol] + H+ [endoplasmic reticulum] + 5,6-Dihydroxyindole [cytosol] ⇌ hydrogen peroxide [cytosol] + 2 h2o [endoplasmic reticulum] + dopamine o-quinone [cytosol] | several | - | LOC100757792 or Tpo or Prdx6 or Lpo or Epx | -
PHETA1: phenylalanine transaminase | 2-oxoglutarate + l-phenylalanine ⇌ l-glutamate(1-) + phenylpyruvate | cytosol | 2.6.1.1, 2.6.1.5, 2.6.1.57 | Got1 or Got1l1 | -
PPOR: Phenylpyruvate:oxygen oxidoreductase (hydroxylating,decarboxylating) | o2 + phenylpyruvate → co2 + 2-hydroxyphenylacetate | cytosol | 1.13.11.27 | Hpd or Hpdl | -
PHETA1m: phenylalanine transaminase (m) | 2-oxoglutarate + l-phenylalanine ⇌ l-glutamate(1-) + phenylpyruvate | mitochondrion | 2.6.1.1, 2.6.1.5, 2.6.1.57 | Tat or Got2 | -
PHETHPTOX2: L-Phenylalanine,tetrahydrobiopterin:oxygen oxidoreductase (4-hydroxylating) | o2 + l-phenylalanine + tetrahydrobiopterin → l-tyrosine + tetrahydrobiopterin-4a-carbinolamine | cytosol | - | Pah | -
HMR_6874: L-Tyrosine, L-Dopa:Oxygen Oxidoreductase | o2 + l-tyrosine → h2o + l-dopaquinone | cytosol | - | LOC100752294 | -

Genes: Aldh1a3, LOC100755596, LOC100761706, LOC100768654, LOC100757658, LOC100757371, LOC100768367, Aldh7a1, Aldh9a1, Aldh3b2, Aldh1a2, LOC100756470, Aldh8a1, Maob, LOC100760815, Comt, LOC100751123, LOC100757792, Tpo, Prdx6, Lpo, Epx, LOC100752294, Got1, Got1l1, Tat, Got2, Pah, Hpd, Hpdl